Starch and sucrose metabolism in Bifidobacterium animalis subsp lactis B420
Subsystem of AGORA2 Bifidobacterium animalis subsp lactis B420, a genome-scale metabolic model of Bifidobacterium animalis subsp lactis B420, version 2.01. It holds 26 reactions and 17 genes.

1. 1,4-beta-D-Glucan glucohydrolase (BDGCNGH)
   Celloheptaose + H2O ⇌ Cellohexaose + D-glucose  (cytosol)
   Genes: WP_014482476.1 or WP_004219151.1

2. 1,4-beta-D-Glucan glucohydrolase (14BDGGH)
   Cellohexaose + H2O ⇌ Cellopentaose + D-glucose  (cytosol)
   Genes: WP_014482476.1 or WP_004219151.1

3. 1,4-beta-D-Glucan glucohydrolase (14BGGH)
   Cellopentaose + H2O ⇌ Cellotetraose + D-glucose  (cytosol)
   Genes: WP_004219151.1 or WP_014482476.1

4. 1,4-beta-D-Glucan glucohydrolase (BDGGH)
   Cellotetraose + H2O ⇌ Cellotriose + D-glucose  (cytosol)
   Genes: WP_014482476.1 or WP_004219151.1

5. Cellotriose glucohydrolase (CTGH)
   Cellotriose + H2O ⇌ cellobiose + D-glucose  (cytosol)
   Genes: WP_004219151.1 or WP_014482476.1

6. 1,4-beta-D-Glucan glucohydrolase (BGLA), EC 3.2.1.21
   cellobiose + H2O → 2 D-glucose  (cytosol)
   Genes: (WP_004218448.1 or W7Y_RS00230 or W7Y_RS00755) or W7Y_RS00760 or (WP_014482476.1 or WP_004219151.1)

7. D Glucose 1 phosphate D glucose 1 phosphate 6 phosphotransferase (G1PPT)
   2 D-Glucose 1-phosphate + H+ ⇌ Alpha-D-Glucose 1,6-bisphosphate + D-glucose  (cytosol)
   Genes: WP_004218677.1

8. beta-glucosidase (methyl-alpha-D-glucoside) (MADGBG), EC 3.2.1.21
   H2O + alpha-Methyl-D-glucoside ⇌ D-glucose + methanol  (cytosol)
   Genes: W7Y_RS00230 or W7Y_RS00755 or WP_004218448.1

9. beta-glucosidase (MBDGBG), EC 3.2.1.21
   H2O + beta-Methylglucoside ⇌ D-glucose + methanol  (cytosol)
   Genes: W7Y_RS00230 or W7Y_RS00755 or WP_004218448.1

10. Maltose phosphorylase (MLTP4), EC 2.4.1.8
   Maltose + phosphate ⇌ beta D-Glucose 1-phosphate + D-glucose  (cytosol)
   Genes: WP_004218287.1

11. Sucrose:sucrose 1F-beta-D-fructosyltransferase (S1FBFRCTSLT)
   2 Sucrose ⇌ 1F-beta-D-Fructosylsucrose + D-glucose  (cytosol)
   Genes: W7Y_RS01420 or WP_004268391.1

12. Maltodextrin glucosidase (dextrin) (DEXTRINASE), EC 3.2.1.20
   Dextrin + 5 H2O → 6 D-glucose  (cytosol)
   Genes: W7Y_RS07865

13. glycogen phosphorylase (GLCP)
   Glycogen + phosphate → D-Glucose 1-phosphate  (cytosol)
   Genes: WP_004218359.1 or W7Y_RS00375

14. Isomaltose 6-alpha-D-glucanohydrolase (ISOMALT), EC 3.2.1.10
   H2O + Isomaltose, Brachiose → 2 D-glucose  (cytosol)
   Genes: W7Y_RS07865

15. trehalose-phosphatase (TRE6PP), EC 3.1.3.12
   H2O + alpha,alpha-Trehalose 6-phosphate → phosphate + Trehalose  (cytosol)
   Genes: WP_004218376.1

16. maltose trehalose isomerase (MTI), EC 5.4.99.16
   Trehalose ⇌ Maltose  (cytosol)
   Genes: W7Y_RS07730

17. Amylomaltase (maltotriose) (AMALT1), EC 2.4.1.25
   Maltose + maltotriose → D-glucose + Maltotetraose  (cytosol)
   Genes: W7Y_RS01865 or W7Y_RS07735

18. Amylomaltase (maltotetraose) (AMALT2), EC 2.4.1.25
   Maltose + Maltotetraose → D-glucose + maltopentaose  (cytosol)
   Genes: W7Y_RS01865 or W7Y_RS07735

19. Amylomaltase (maltopentaose) (AMALT3), EC 2.4.1.25
   Maltose + maltopentaose → D-glucose + Maltohexaose  (cytosol)
   Genes: W7Y_RS01865 or W7Y_RS07735

20. Amylomaltase (maltohexaose) (AMALT4), EC 2.4.1.25
   Maltose + Maltohexaose → D-glucose + maltoheptaose  (cytosol)
   Genes: W7Y_RS01865 or W7Y_RS07735

21. Maltodextrin glucosidase (maltoheptaose) (MLTG5), EC 3.2.1.1
   H2O + maltoheptaose → D-glucose + Maltohexaose  (cytosol)
   Genes: W7Y_RS07865

22. Maltodextrin glucosidase (maltohexaose) (MLTG4), EC 3.2.1.1
   H2O + Maltohexaose → D-glucose + maltopentaose  (cytosol)
   Genes: W7Y_RS07865

23. Maltodextrin glucosidase (maltopentaose) (MLTG3), EC 3.2.1.1
   H2O + maltopentaose → D-glucose + Maltotetraose  (cytosol)
   Genes: W7Y_RS07865

24. Maltodextrin glucosidase (maltotetraose) (MLTG2), EC 3.2.1.1
   H2O + Maltotetraose → D-glucose + maltotriose  (cytosol)
   Genes: W7Y_RS07865

25. Maltodextrin Glucosidase (Maltotriose) (MLTG1), EC 3.2.1.20
   H2O + maltotriose → D-glucose + Maltose  (cytosol)
   Genes: W7Y_RS07865

26. Alpha-Glucosidase (MALT), EC 3.2.1.20
   H2O + Maltose → 2 D-glucose  (cytosol)
   Genes: W7Y_RS07865